AGORA2 Aggregatibacter segnis ATCC 33393: Citric acid cycle
Organism: Aggregatibacter segnis ATCC 33393
13 reactions and 11 genes.

- FADH2 + Ubiquinone-8 ⇌ FAD + Ubiquinol-8 in the cytosol. succinate dehyrdogenase (EC 1.3.99.1), encoded by DQN58_RS05005 and frdA [DQN58_RS05010].
- 3-Carboxy-1-hydroxypropyl-ThPP + lipoamide ⇌ S-Succinyldihydrolipoamide + Thiamine diphosphate in the cytosol. 3-Carboxy-1-hydroxypropyl-ThPP:lipoamide (EC 1.2.4.2), encoded by sucA [DQN58_RS05505].
- 2-Oxoglutarate + H+ + Thiamine diphosphate → 3-Carboxy-1-hydroxypropyl-ThPP + CO2 in the cytosol. 2-oxoglutarate dehydrogenase (EC 1.2.4.2), encoded by sucA [DQN58_RS05505].
- Fumarate + Menaquinol 8 → Menaquinone 8 + Succinate in the cytosol. fumarate reductase (EC 1.3.99.1), encoded by frdA [DQN58_RS05010] or (frdD [DQN58_RS04995] and frdC [DQN58_RS05000] and unknown genes or (frdA [DQN58_RS05010] and DQN58_RS05005).
- FAD + Succinate ⇌ FADH2 + Fumarate in the cytosol. succinate dehydrogenase (EC 1.3.5.2), encoded by (DQN58_RS05005 and unknown gene and frdA [DQN58_RS05010]) or frdD [DQN58_RS04995] or frdC [DQN58_RS05000].
- 2-Demethylmenaquinol 8 + Fumarate → 2-Demethylmenaquinone 8 + Succinate in the cytosol. fumarate reductase (EC 1.3.99.1), encoded by frdA [DQN58_RS05010] or (frdC [DQN58_RS05000] and unknown genes and frdD [DQN58_RS04995] and unknown genes or (frdA [DQN58_RS05010] and DQN58_RS05005).
- Ubiquinone-8 + Succinate → Fumarate + Ubiquinol-8 in the cytosol. succinate dehydrogenase (irreversible) (EC 1.3.5.2), encoded by frdA [DQN58_RS05010] or unknown genes and frdD [DQN58_RS04995] and unknown genes and frdC [DQN58_RS05000]) or (DQN58_RS05005 and frdA [DQN58_RS05010]).
- Fumarate + Ubiquinol-8 → Ubiquinone-8 + Succinate in the cytosol. fumarate reductase (EC 1.3.99.1), no gene assigned.
- ATP + CoA + Succinate ⇌ ADP + phosphate + Succinyl-CoA in the cytosol. succinyl-CoA synthetase (ADP-forming) (EC 6.2.1.5), encoded by sucD [DQN58_RS05520] and sucC [DQN58_RS05515].
- dihydrolipoamide + Succinyl-CoA → S-Succinyldihydrolipoamide + CoA in the cytosol. succinyl-CoA:enzyme N6-(dihydrolipoyl)lysine S-succinyltransferase, irreversible, encoded by odhB [DQN58_RS05510].
- Fumarate + H2O ⇌ L-malate in the cytosol. Fumarase (EC 4.2.1.2), encoded by fumC [DQN58_RS08995].
- L-malate + NAD+ ⇌ H+ + NADH + Oxaloacetate in the cytosol. Malate Dehydrogenase (EC 1.1.1.299, 1.1.1.37), encoded by mdh [DQN58_RS07870].
- ATP + Oxaloacetate ⇌ ADP + CO2 + Phosphoenolpyruvate in the cytosol. phosphoenolpyruvate carboxykinase (EC 4.1.1.49), encoded by pckA [DQN58_RS00855].

Genes: sucA, frdA, frdD, frdC, DQN58_RS05005, fumC, mdh, pckA, sucD, sucC, odhB